AGORA2 Streptococcus agalactiae FSL S3 137: Galactose metabolism
Organism: Streptococcus agalactiae FSL S3 137
8 reactions and 12 genes.

1. 2-dehydro-3-deoxy-6-phosphogalactonate aldolase (DDPGALA), EC 4.1.2.21
   2-Dehydro-3-deoxy-D-galactonate 6-phosphate <-> Glyceraldehyde 3-phosphate + Pyruvate  (cytosol)
   Genes: SAG0043_RS120260 or folB
   MetaNetX MNXR55208

2. Tagatose-bisphosphate aldolase (TGBPA), EC 4.1.2.40
   D-Tagatose 1,6-biphosphate <-> Dihydroxyacetone phosphate + Glyceraldehyde 3-phosphate  (cytosol)
   Genes: SAG0043_RS114680
   MetaNetX MNXR51075

3. galactose-6-phosphate isomerase (GAL6PI), EC 5.3.1.26
   6-Phospho-D-galactose <-> D-Tagatose 6-phosphate  (cytosol)
   Genes: SAG0043_RS114695 or SAG0043_RS114690
   MetaNetX MNXR55526

4. Galactokinase (GALK), EC 2.7.1.6
   ATP + D-Galactose -> ADP + D-galactopyranose 1-phosphate + H+  (cytosol)
   MetaNetX MNXR32659

5. Galactose-1-Phosphate Uridylyltransferase (GALT), EC 2.7.7.10, 2.7.7.64
   D-galactopyranose 1-phosphate + H+ + UTP <-> Diphosphate + UDP-D-galactose(2-)  (cytosol)
   Genes: SAG0043_RS114125 or SAG0043_RS112840 or WP_000978442.1
   Rhea 14212; KEGG R00502; MetaNetX MNXR100014

6. UDPglucose 4-Epimerase (UDPG4E), EC 5.1.3.2
   UDPglucose <-> UDP-D-galactose(2-)  (cytosol)
   Genes: SAG0043_RS112835 or SAG0043_RS114655
   KEGG R00291; MetaNetX MNXR105057

7. UDPglucose-Hexose-1-Phosphate Uridylyltransferase (UGLT), EC 2.7.7.12
   D-galactopyranose 1-phosphate + UDPglucose <-> D-Glucose 1-phosphate + UDP-D-galactose(2-)  (cytosol)
   KEGG R00955; MetaNetX MNXR105090

8. UTP-Glucose-1-Phosphate Uridylyltransferase (GALU), EC 2.7.7.9
   D-Glucose 1-phosphate + H+ + UTP <-> Diphosphate + UDPglucose  (cytosol)
   Genes: galU or SAG0043_RS118015
   MetaNetX MNXR69105

Genes: SAG0043_RS120260, folB, SAG0043_RS114695, SAG0043_RS114690, SAG0043_RS114125, SAG0043_RS112840, WP_000978442.1, galU, SAG0043_RS118015, SAG0043_RS114680, SAG0043_RS112835, SAG0043_RS114655